Reactions with no subsystem in Escherichia coli str. K-12 substr. MG1655
Subsystem of model_PKT (anicetdji/metabolic-modelling), a genome-scale metabolic model of Escherichia coli str. K-12 substr. MG1655. It holds 16 reactions and 21 genes.

1. E. coli biomass objective function (iJO1366) - core - with 53.95 GAM estimate
   0.000223 10-Formyltetrahydrofolate [cytoplasm] + 2.6e-05 [2Fe-2S] iron-sulfur cluster [cytoplasm] + 0.000223 2-Octaprenyl-6-hydroxyphenol [cytoplasm] + 0.00026 [4Fe-4S] iron-sulfur cluster [cytoplasm] + 0.513689 L-Alanine [cytoplasm] + 0.000223 S-Adenosyl-L-methionine [cytoplasm] + 0.295792 L-Arginine [cytoplasm] + 0.241055 L-Asparagine [cytoplasm] + 0.241055 L-Aspartate [cytoplasm] + 54.1248 ATP [cytoplasm] + 0.000122 bis-molybdopterin guanine dinucleotide [cytoplasm] + 2e-06 Biotin [cytoplasm] + 0.005205 Calcium [cytoplasm] + 0.005205 Chloride [cytoplasm] + 0.000576 Coenzyme A [cytoplasm] + 2.5e-05 Co2+ [cytoplasm] + 0.133508 CTP [cytoplasm] + 0.000709 Cu2+ [cytoplasm] + 0.09158 L-Cysteine [cytoplasm] + 0.026166 dATP [cytoplasm] + 0.027017 dCTP [cytoplasm] + 0.027017 dGTP [cytoplasm] + 0.026166 dTTP [cytoplasm] + 0.000223 Flavin adenine dinucleotide oxidized [cytoplasm] + 0.006715 Fe2+ [cytoplasm] + 0.007808 Fe3+ [cytoplasm] + 0.26316 L-Glutamine [cytoplasm] + 0.26316 L-Glutamate [cytoplasm] + 0.612638 Glycine [cytoplasm] + 0.215096 GTP [cytoplasm] + 48.6015 H2O [cytoplasm] + 0.094738 L-Histidine [cytoplasm] + 0.290529 L-Isoleucine [cytoplasm] + 0.195193 potassium [cytoplasm] + 0.019456 KDO(2)-lipid IV(A) [extracellular] + 0.450531 L-Leucine [cytoplasm] + 0.343161 L-Lysine [cytoplasm] + 0.153686 L-Methionine [cytoplasm] + 0.008675 magnesium [cytoplasm] + 0.000223 5,10-Methylenetetrahydrofolate [cytoplasm] + 0.000691 Mn2+ [cytoplasm] + 7e-06 Molybdate [cytoplasm] + 0.013894 two disacharide linked murein units, pentapeptide crosslinked tetrapeptide (A2pm->D-ala) (middle of chain) [periplasm] + 0.001831 Nicotinamide adenine dinucleotide [cytoplasm] + 0.000447 Nicotinamide adenine dinucleotide phosphate [cytoplasm] + 0.013013 Ammonium [cytoplasm] + 0.000323 nickel [cytoplasm] + 0.017868 phosphatidylethanolamine (dihexadecanoyl, n-C16:0) [cytoplasm] + 0.045946 phosphatidylethanolamine (dihexadecanoyl, n-C16:0) [periplasm] + 0.054154 phosphatidylethanolamine (dihexadec-9enoyl, n-C16:1) [cytoplasm] + 0.02106 phosphatidylethanolamine (dihexadec-9enoyl, n-C16:1) [periplasm] + 0.185265 L-Phenylalanine [cytoplasm] + 0.000223 Protoheme [cytoplasm] + 0.221055 L-Proline [cytoplasm] + 0.000223 Pyridoxal 5'-phosphate [cytoplasm] + 0.000223 Riboflavin [cytoplasm] + 0.215792 L-Serine [cytoplasm] + 0.000223 Siroheme [cytoplasm] + 0.004338 Sulfate [cytoplasm] + 0.000223 5,6,7,8-Tetrahydrofolate [cytoplasm] + 0.000223 Thiamine diphosphate [cytoplasm] + 0.253687 L-Threonine [cytoplasm] + 0.056843 L-Tryptophan [cytoplasm] + 0.137896 L-Tyrosine [cytoplasm] + 5.5e-05 Undecaprenyl diphosphate [cytoplasm] + 0.144104 UTP [cytoplasm] + 0.423162 L-Valine [cytoplasm] + 0.000341 Zinc [cytoplasm] => 53.95 ADP [cytoplasm] + 53.95 H+ [cytoplasm] + 53.9457 Phosphate [cytoplasm] + 0.773903 Diphosphate [cytoplasm]

2. DsbC:glutathione thiotransferase
   protein disulfide isomerase II (oxidized) + 2 Reduced glutathione => protein disulfide isomerase II (reduced) + Oxidized glutathione  (periplasm)
   Genes: dsbC [b2893]

3. DsbD reductase
   fused thiol:disulfide interchange protein (oxidized) + Reduced thioredoxin => fused thiol:disulfide interchange protein (reduced) + Oxidized thioredoxin  (cytoplasm)
   Genes: (dsbD [b4136] and trxC [b2582]) or (dsbD [b4136] and trxA [b3781])

4. DsbG:glutathione thiotransferase
   periplasmic disulfide isomerase/thiol-disulphide oxidase (oxidized) + 2 Reduced glutathione => periplasmic disulfide isomerase/thiol-disulphide oxidase (reduced) + Oxidized glutathione  (periplasm)
   Genes: dsbG [b0604]

5. glutaredoxin reductase, EC 1.8.4.2
   glutaredoxin (oxidized) + 2 Reduced glutathione => glutaredoxin (reduced) + Oxidized glutathione  (cytoplasm)
   Genes: grxB [b1064] or grxC [b3610] or grxD [b1654] or grxA [b0849]

6. L-Lactate dehydrogenase (ubiquinone)
   L-Lactate + Ubiquinone-8 => Pyruvate + Ubiquinol-8  (cytoplasm)
   Genes: lldD [b3605] or (ykgE [b0306] and ykgF [b0307] and ykgG [b0308])

7. L-Lactate dehydrogenase (menaquinone)
   L-Lactate + Menaquinone 8 => Menaquinol 8 + Pyruvate  (cytoplasm)
   Genes: lldD [b3605] or (ykgE [b0306] and ykgF [b0307] and ykgG [b0308])

8. E. coli biomass objective function (iJO1366) - WT - with 53.95 GAM estimate
   0.000223 10-Formyltetrahydrofolate [cytoplasm] + 0.000223 2-Demethylmenaquinol 8 [cytoplasm] + 2.5e-05 [2Fe-2S] iron-sulfur cluster [cytoplasm] + 0.000248 [4Fe-4S] iron-sulfur cluster [cytoplasm] + 0.000223 5-Methyltetrahydrofolate [cytoplasm] + 0.000279 Acetyl-CoA [cytoplasm] + 0.000223 Adenosylcobalamin [cytoplasm] + 0.499149 L-Alanine [cytoplasm] + 0.000223 S-Adenosyl-L-methionine [cytoplasm] + 0.28742 L-Arginine [cytoplasm] + 0.234232 L-Asparagine [cytoplasm] + 0.234232 L-Aspartate [cytoplasm] + 54.12 ATP [cytoplasm] + 0.000116 bis-molybdopterin guanine dinucleotide [cytoplasm] + 2e-06 Biotin [cytoplasm] + 0.004952 Calcium [cytoplasm] + 0.000223 chorismate [cytoplasm] + 0.004952 Chloride [cytoplasm] + 0.002944 cardiolipin (tetrahexadecanoyl, n-C16:0) [periplasm] + 0.00229 cardiolipin (tetrahexadec-9-enoyl, n-C16:1) [periplasm] + 0.00118 cardiolipin (tetraoctadec-11-enoyl, n-C18:1) [periplasm] + 0.000168 Coenzyme A [cytoplasm] + 2.4e-05 Co2+ [cytoplasm] + 0.008151 core oligosaccharide lipid A [extracellular] + 0.129799 CTP [cytoplasm] + 0.000674 Cu2+ [cytoplasm] + 0.088988 L-Cysteine [cytoplasm] + 0.024805 dATP [cytoplasm] + 0.025612 dCTP [cytoplasm] + 0.025612 dGTP [cytoplasm] + 0.024805 dTTP [cytoplasm] + 0.000223 Enterochelin [cytoplasm] + 0.000223 Flavin adenine dinucleotide oxidized [cytoplasm] + 0.006388 Fe2+ [cytoplasm] + 0.007428 Fe3+ [cytoplasm] + 0.255712 L-Glutamine [cytoplasm] + 0.255712 L-Glutamate [cytoplasm] + 0.595297 Glycine [cytoplasm] + 0.154187 Glycogen [cytoplasm] + 0.000223 Reduced glutathione [cytoplasm] + 0.209121 GTP [cytoplasm] + 48.7529 H2O [cytoplasm] + 0.000223 Heme O [cytoplasm] + 0.092056 L-Histidine [cytoplasm] + 0.282306 L-Isoleucine [cytoplasm] + 0.18569 potassium [cytoplasm] + 0.437778 L-Leucine [cytoplasm] + 3e-06 lipoate (protein bound) [cytoplasm] + 0.333448 L-Lysine [cytoplasm] + 3.1e-05 Malonyl-CoA [cytoplasm] + 0.149336 L-Methionine [cytoplasm] + 0.008253 magnesium [cytoplasm] + 0.000223 5,10-Methylenetetrahydrofolate [cytoplasm] + 0.000658 Mn2+ [cytoplasm] + 7e-06 Molybdate [cytoplasm] + 7e-06 molybdopterin cytosine dinucleotide [cytoplasm] + 7e-06 molybdopterin guanine dinucleotide [cytoplasm] + 0.000223 Menaquinol 8 [cytoplasm] + 0.001345 two linked disacharide tripeptide murein units (uncrosslinked, middle of chain) [periplasm] + 0.000605 two disacharide linked murein units, tripeptide crosslinked tetrapeptide (A2pm->D-ala) (middle of chain) [periplasm] + 0.005381 two linked disacharide tetrapeptide murein units (uncrosslinked, middle of chain) [periplasm] + 0.005448 two disacharide linked murein units, tetrapeptide corsslinked tetrapeptide (A2pm->D-ala) (middle of chain) [periplasm] + 0.000673 three disacharide linked murein units (tetrapeptide crosslinked tetrapeptide (A2pm->D-ala) & tetrapeptide corsslinked tetrapeptide (A2pm->D-ala)) (middle of chain) [periplasm] + 0.001787 Nicotinamide adenine dinucleotide [cytoplasm] + 4.5e-05 Nicotinamide adenine dinucleotide - reduced [cytoplasm] + 0.000112 Nicotinamide adenine dinucleotide phosphate [cytoplasm] + 0.000335 Nicotinamide adenine dinucleotide phosphate - reduced [cytoplasm] + 0.012379 Ammonium [cytoplasm] + 0.000307 nickel [cytoplasm] + 0.012366 phosphatidylethanolamine (dihexadecanoyl, n-C16:0) [cytoplasm] + 0.031798 phosphatidylethanolamine (dihexadecanoyl, n-C16:0) [periplasm] + 0.009618 phosphatidylethanolamine (dihexadec-9enoyl, n-C16:1) [cytoplasm] + 0.024732 phosphatidylethanolamine (dihexadec-9enoyl, n-C16:1) [periplasm] + 0.004957 phosphatidylethanolamine (dioctadec-11-enoyl, n-C18:1) [cytoplasm] + 0.012747 phosphatidylethanolamine (dioctadec-11-enoyl, n-C18:1) [periplasm] + 0.005707 Phosphatidylglycerol (dihexadecanoyl, n-C16:0) [cytoplasm] + 0.004892 Phosphatidylglycerol (dihexadecanoyl, n-C16:0) [periplasm] + 0.004439 Phosphatidylglycerol (dihexadec-9-enoyl, n-C16:1) [cytoplasm] + 0.003805 Phosphatidylglycerol (dihexadec-9-enoyl, n-C16:1) [periplasm] + 0.002288 Phosphatidylglycerol (dioctadec-11-enoyl, n-C18:1) [cytoplasm] + 0.001961 Phosphatidylglycerol (dioctadec-11-enoyl, n-C18:1) [periplasm] + 0.180021 L-Phenylalanine [cytoplasm] + 0.000223 Protoheme [cytoplasm] + 0.214798 L-Proline [cytoplasm] + 0.03327 Putrescine [cytoplasm] + 0.000223 Pyridoxal 5'-phosphate [cytoplasm] + 0.000223 Ubiquinol-8 [cytoplasm] + 0.000223 Riboflavin [cytoplasm] + 0.209684 L-Serine [cytoplasm] + 0.000223 Siroheme [cytoplasm] + 0.004126 Sulfate [cytoplasm] + 0.006744 Spermidine [cytoplasm] + 9.8e-05 Succinyl-CoA [cytoplasm] + 0.000223 5,6,7,8-Tetrahydrofolate [cytoplasm] + 0.000223 Thiamine diphosphate [cytoplasm] + 0.246506 L-Threonine [cytoplasm] + 0.055234 L-Tryptophan [cytoplasm] + 0.133993 L-Tyrosine [cytoplasm] + 5.5e-05 Undecaprenyl diphosphate [cytoplasm] + 0.140101 UTP [cytoplasm] + 0.411184 L-Valine [cytoplasm] + 0.000324 Zinc [cytoplasm] => 53.95 ADP [cytoplasm] + 53.95 H+ [cytoplasm] + 53.9459 Phosphate [cytoplasm] + 0.749831 Diphosphate [cytoplasm]

9. Phosphonate hydrogenase (periplasm)
   H2O + Phosphonate => H2 + Phosphate  (periplasm)
   Genes: phoA [b0383]

10. superoxide dismutase, EC 1.15.1.1
   2 H+ + 2 Superoxide anion => Hydrogen peroxide + O2  (periplasm)
   Genes: sodC [b1646] Closed in the default model.

11. G6PviaNanK
   ATP + D-Glucose => ADP + D-Glucose 6-phosphate + H+  (cytoplasm)
   Genes: nanK [b3222]

12. PhosphoketolaseC6
   D-Fructose 6-phosphate + Phosphate => Acetyl phosphate + D-Erythrose 4-phosphate + H2O  (cytoplasm)
   Genes: pkt_gordonii or pkt_breve

13. PhosphoketolaseC5
   Phosphate + D-Xylulose 5-phosphate => Acetyl phosphate + Glyceraldehyde 3-phosphate + H2O  (cytoplasm)
   Genes: pkt_gordonii or pkt_breve

14. Acetyl-CoAAcetyltransferase
   2 Acetyl-CoA => Acetoacetyl-CoA + Coenzyme A  (cytoplasm)
   Genes: Ac_1

15. Acetate-CoAtransferase
   Acetoacetyl-CoA + Acetate => Acetoacetate + Acetyl-CoA  (cytoplasm)
   Genes: atoA

16. AcetoacetateDecarboxylase
   Acetoacetate => Acetone + CO2  (cytoplasm)
   Genes: Ac_3

Genes: dsbC, dsbD, trxC, trxA, dsbG, grxB, grxC, grxD, grxA, lldD, ykgE, ykgF, ykgG, phoA, sodC, Ac_1, atoA, Ac_3, nanK, pkt_gordonii, pkt_breve